One subsystem of GCA_025148125.1 (dienerlab/2026_strain_course), a genome-scale metabolic model of an organism or community that the file does not name: 12 reactions and 2 genes.

1. methionine aminotransferase, EC 2.6.1.1, 2.6.1.57, 2.6.1.5, 2.6.1.27
   L-Tyrosine + 4-methylthio 2-oxobutyrate ⇌ L-Methionine + p-hydroxyphenylpyruvate  (cytosol)
   Genes: CP102267_1_3546 or CP102267_1_3565

2. 2-keto-4-methylthiobutyrate transamination, EC 2.6.1.1, 2.6.1.57, 2.6.1.27
   L-Glutamate + 4-methylthio 2-oxobutyrate ⇌ 2-Oxoglutarate + L-Methionine  (cytosol)
   Genes: CP102267_1_3546 or CP102267_1_3565
   KEGG R07396; MetaNetX MNXR95923

3. L-Aspartate:2-oxoglutarate aminotransferase, EC 2.6.1.1, 2.6.1.57, 2.6.1.27
   2-Oxoglutarate + L-Aspartate ⇌ L-Glutamate + Oxaloacetate  (cytosol)
   Genes: CP102267_1_3546 or CP102267_1_3565
   KEGG R00355; MetaNetX MNXR96079

4. L-Tryptophan:2-oxoglutarate aminotransferase, EC 2.6.1.1, 2.6.1.57, 2.6.1.27
   2-Oxoglutarate + L-Tryptophan ⇌ L-Glutamate + Indolepyruvate  (cytosol)
   Genes: CP102267_1_3546 or CP102267_1_3565
   KEGG R00684; MetaNetX MNXR104947

5. L-Phenylalanine:2-oxoglutarate aminotransferase, EC 2.6.1.1, 2.6.1.57, 2.6.1.27
   2-Oxoglutarate + L-Phenylalanine ⇌ L-Glutamate + Phenylpyruvate  (cytosol)
   Genes: CP102267_1_3546 or CP102267_1_3565
   MetaNetX MNXR102631

6. L-Tyrosine:2-oxoglutarate aminotransferase, EC 2.6.1.1, 2.6.1.57, 2.6.1.27
   2-Oxoglutarate + L-Tyrosine ⇌ L-Glutamate + p-hydroxyphenylpyruvate  (cytosol)
   Genes: CP102267_1_3546 or CP102267_1_3565
   KEGG R00734; MetaNetX MNXR105000

7. L-Cysteine:2-oxoglutarate aminotransferase, EC 2.6.1.1, 2.6.1.57, 2.6.1.27
   2-Oxoglutarate + L-Cysteine ⇌ L-Glutamate + Mercaptopyruvate  (cytosol)
   Genes: CP102267_1_3546 or CP102267_1_3565
   KEGG R00895, R00896; MetaNetX MNXR96990

8. L-Cysteate:2-oxoglutarate aminotransferase, EC 2.6.1.1, 2.6.1.57, 2.6.1.27
   2-Oxoglutarate + L-Cysteate ⇌ L-Glutamate + 3-Sulfopyruvate  (cytosol)
   Genes: CP102267_1_3546 or CP102267_1_3565
   KEGG R02433; MetaNetX MNXR95161

9. 3-Sulfino-L-alanine:2-oxoglutarate aminotransferase, EC 2.6.1.1, 2.6.1.57, 2.6.1.27
   2-Oxoglutarate + 3-Sulfinoalanine ⇌ L-Glutamate + 3-Sulfinopyruvate  (cytosol)
   Genes: CP102267_1_3546 or CP102267_1_3565
   KEGG R02619; MetaNetX MNXR107620

10. 5-Hydroxy-L-tryptophan:2-oxoglutarate aminotransferase, EC 2.6.1.1, 2.6.1.57, 2.6.1.27
   2-Oxoglutarate + 5-Hydroxy-L-tryptophan ⇌ L-Glutamate + 5-Hydroxyindolepyruvate  (cytosol)
   Genes: CP102267_1_3546 or CP102267_1_3565
   MetaNetX MNXR107675

11. L-erythro-4-Hydroxyglutamate:2-oxoglutarate aminotransferase, EC 2.6.1.1, 2.6.1.57, 2.6.1.27
   2-Oxoglutarate + (2S,4R)-2-amino-4-hydroxypentanedioate ⇌ L-Glutamate + (2R)-2-hydroxy-4-oxopentanedioate  (cytosol)
   Genes: CP102267_1_3546 or CP102267_1_3565

12. L-arogenate:2-oxoglutarate aminotransferase, EC 2.6.1.1, 2.6.1.57, 2.6.1.27
   Oxaloacetate + Pretyrosine ⇌ L-Aspartate + Prephenate  (cytosol)
   Genes: CP102267_1_3546 or CP102267_1_3565
   KEGG R01731; MetaNetX MNXR107146

Genes: CP102267_1_3546, CP102267_1_3565

Subsystem: L-tyrosine degradation I